A KEGG organism pathway
Organism: Crinalium epipsammum (Prokaryotes > Bacteria > Cyanobacteriota > Crinalium)
Genes are placed on KEGG's reference pathway by orthology. The organism may not use every step.

Reaction sequence 1:
Step 1: IMP => Xanthosine 5'-phosphate. IMP + NAD+ + H2O <=> Xanthosine 5'-phosphate + NADH + H+ (R01130, EC 1.1.1.205). Catalysed by IMP dehydrogenase: Cri9333_4113.
Step 2: Xanthosine 5'-phosphate => GMP. ATP + Xanthosine 5'-phosphate + Ammonia <=> AMP + Diphosphate + GMP (R01230, EC 6.3.5.2). Catalysed by GMP synthase (glutamine-hydrolysing): Cri9333_1111, Cri9333_2920. Alternatively: ATP + Xanthosine 5'-phosphate + L-Glutamine + H2O <=> AMP + Diphosphate + GMP + L-Glutamate (R01231, EC 6.3.5.2). Catalysed by GMP synthase (glutamine-hydrolysing): Cri9333_1111, Cri9333_2920.
Step 3: GMP <=> GDP. ATP + GMP <=> ADP + GDP (R00332, EC 2.7.4.8). Catalysed by guanylate kinase: Cri9333_1428.
Step 4: GDP <=> GTP. ATP + GDP <=> ADP + GTP (R00330, EC 2.7.4.6). Catalysed by nucleoside-diphosphate kinase: Cri9333_2045.

Reaction sequence 2:
Step 1: UMP <=> UDP. ATP + UMP <=> ADP + UDP (R00158, EC 2.7.4.22). Catalysed by uridylate kinase: Cri9333_4530.
Step 2: UDP <=> UTP. ATP + UDP <=> ADP + UTP (R00156, EC 2.7.4.6). Catalysed by nucleoside-diphosphate kinase: Cri9333_2045.
Step 3: UTP => CTP. ATP + UTP + Ammonia <=> ADP + Orthophosphate + CTP (R00571, EC 6.3.4.2). Catalysed by CTP synthase: Cri9333_3387. Alternatively: ATP + UTP + L-Glutamine + H2O <=> ADP + Orthophosphate + CTP + L-Glutamate (R00573, EC 6.3.4.2). Catalysed by CTP synthase: Cri9333_3387.
Step 4: CTP <=> CDP. ATP + CDP <=> ADP + CTP (R00570, EC 2.7.4.6). Catalysed by nucleoside-diphosphate kinase: Cri9333_2045.

Reaction sequence 3 (genes listed for only part of it):
Step 1: AMP => IMP. Reaction R00181. No gene is listed for this step.
Step 2: IMP => Inosine. IMP + H2O <=> Inosine + Orthophosphate (R01126, EC 3.1.3.5). Catalysed by 5'/3'-nucleotidase: Cri9333_0922, Cri9333_1646.
Step 3: From the substrate of step 1: AMP => Adenosine. AMP + H2O <=> Adenosine + Orthophosphate (R00183, EC 3.1.3.5). Catalysed by 5'/3'-nucleotidase: Cri9333_0922, Cri9333_1646.
Step 4: Adenosine => Inosine. Adenosine + H2O <=> Inosine + Ammonia (R01560, EC 3.5.4.4). Catalysed by purine-nucleoside/S-methyl-5'-thioadenosine phosphorylase / adenosine deaminase: Cri9333_0906.
Step 5: Inosine <=> Hypoxanthine. Inosine + Orthophosphate <=> Hypoxanthine + alpha-D-Ribose 1-phosphate (R01863, EC 2.4.2.1). Catalysed by purine-nucleoside/S-methyl-5'-thioadenosine phosphorylase / adenosine deaminase: Cri9333_0906.
Step 6: Hypoxanthine => Xanthine. Hypoxanthine + NAD+ + H2O <=> Xanthine + NADH + H+ (R01768, EC 1.17.1.4). Catalysed by xanthine dehydrogenase YagR molybdenum-binding subunit: Cri9333_1480; xanthine dehydrogenase YagS FAD-binding subunit: Cri9333_1481; xanthine dehydrogenase YagT iron-sulfur-binding subunit: Cri9333_1482.
Step 7: Xanthine => Urate. Xanthine + NAD+ + H2O <=> Urate + NADH + H+ (R02103, EC 1.17.1.4). Catalysed by xanthine dehydrogenase YagR molybdenum-binding subunit: Cri9333_1480; xanthine dehydrogenase YagS FAD-binding subunit: Cri9333_1481; xanthine dehydrogenase YagT iron-sulfur-binding subunit: Cri9333_1482.

Reaction sequence 4:
Step 1: IMP => N6-(1,2-Dicarboxyethyl)-AMP. GTP + IMP + L-Aspartate <=> GDP + Orthophosphate + N6-(1,2-Dicarboxyethyl)-AMP (R01135, EC 6.3.4.4). Catalysed by adenylosuccinate synthase: Cri9333_1877.
Step 2: N6-(1,2-Dicarboxyethyl)-AMP => AMP. N6-(1,2-Dicarboxyethyl)-AMP <=> Fumarate + AMP (R01083, EC 4.3.2.2). Catalysed by adenylosuccinate lyase: Cri9333_1223.
Step 3: AMP <=> ADP. ATP + AMP <=> 2 ADP (R00127, EC 2.7.4.3). Catalysed by adenylate kinase: Cri9333_2298, Cri9333_4626.
Step 4: ADP <=> ATP. ATP + NDP <=> ADP + Nucleoside triphosphate (R00331, EC 2.7.4.6). Catalysed by nucleoside-diphosphate kinase: Cri9333_2045.

Reaction sequence 5 (genes listed for only part of it):
Step 1: UDP <=> dUDP. Reaction R02018. No gene is listed for this step.
Step 2: dUDP <=> dUTP. ATP + dUDP <=> ADP + dUTP (R02331, EC 2.7.4.6). Catalysed by nucleoside-diphosphate kinase: Cri9333_2045.
Step 3: dUTP => dUMP. dUTP + H2O <=> dUMP + Diphosphate (R02100, EC 3.6.1.23). Catalysed by dUTP diphosphatase: Cri9333_4638.
Step 4: dUMP => dTMP. 5,10-Methylenetetrahydrofolate + dUMP + NADPH + H+ <=> Tetrahydrofolate + dTMP + NADP+ (R06613, EC 2.1.1.148). Catalysed by thymidylate synthase (FAD): Cri9333_4639.
Step 5: dTMP => dTDP. ATP + dTMP <=> ADP + dTDP (R02094, EC 2.7.4.9). Catalysed by dTMP kinase: Cri9333_2238.
Step 6: dTDP <=> dTTP. ATP + dTDP <=> ADP + dTTP (R02093, EC 2.7.4.6). Catalysed by nucleoside-diphosphate kinase: Cri9333_2045.

Reaction sequence 6 (genes listed for only part of it):
Step 1: ADP => dADP. Reaction R02017. No gene is listed for this step.
Step 2: dADP <=> dATP. ATP + dADP <=> ADP + dATP (R01137, EC 2.7.4.6). Catalysed by nucleoside-diphosphate kinase: Cri9333_2045.
Step 3: New starting compound: GDP => dGDP. Reaction R02019. No gene is listed for this step.
Step 4: dGDP <=> dGTP. ATP + dGDP <=> ADP + dGTP (R01857, EC 2.7.4.6). Catalysed by nucleoside-diphosphate kinase: Cri9333_2045.
Step 5: New starting compound: CDP => dCDP. Reaction R02024. No gene is listed for this step.
Step 6: dCDP <=> dCTP. ATP + dCDP <=> ADP + dCTP (R02326, EC 2.7.4.6). Catalysed by nucleoside-diphosphate kinase: Cri9333_2045.
Step 7: New starting compound: UDP <=> dUDP. Reaction R02018. No gene is listed for this step.
Step 8: dUDP <=> dUTP. Reaction R02331 (Cri9333_2045), as in step 2 of reaction sequence 5.

Reaction sequence 7 (genes listed for only part of it):
Step 1: GMP => Guanosine. GMP + H2O <=> Guanosine + Orthophosphate (R01227, EC 3.1.3.5). Catalysed by 5'/3'-nucleotidase: Cri9333_0922, Cri9333_1646.
Step 2: Guanosine <=> Guanine. Guanosine + Orthophosphate <=> Guanine + alpha-D-Ribose 1-phosphate (R02147, EC 2.4.2.1). Catalysed by purine-nucleoside/S-methyl-5'-thioadenosine phosphorylase / adenosine deaminase: Cri9333_0906.
Step 3: Guanine => Xanthine. Reaction R01676. No gene is listed for this step.
Step 4: Xanthine => Urate. Reaction R02103 (Cri9333_1480, Cri9333_1481, Cri9333_1482), as in step 7 of reaction sequence 3.

Further reactions:
  Adenine <=> AMP. AMP + Diphosphate <=> Adenine + 5-Phospho-alpha-D-ribose 1-diphosphate (R00190, EC 2.4.2.7). Catalysed by adenine phosphoribosyltransferase: Cri9333_3059.
  dGMP => Deoxyguanosine. dGMP + H2O <=> Deoxyguanosine + Orthophosphate (R01968, EC 3.1.3.5). Catalysed by 5'/3'-nucleotidase: Cri9333_0922, Cri9333_1646.
  dGMP <=> dGDP. ATP + dGMP <=> ADP + dGDP (R02090, EC 2.7.4.8). Catalysed by guanylate kinase: Cri9333_1428.
  Uracil => UMP. UMP + Diphosphate <=> Uracil + 5-Phospho-alpha-D-ribose 1-diphosphate (R00966, EC 2.4.2.9). Catalysed by uracil phosphoribosyltransferase: Cri9333_4689; pyrimidine operon attenuation protein / uracil phosphoribosyltransferase: Cri9333_3593.
  UMP => Uridine. UMP + H2O <=> Uridine + Orthophosphate (R00963, EC 3.1.3.5). Catalysed by 5'/3'-nucleotidase: Cri9333_0922, Cri9333_1646.
  CMP => Cytidine. CMP + H2O <=> Cytidine + Orthophosphate (R00511, EC 3.1.3.5). Catalysed by 5'/3'-nucleotidase: Cri9333_0922, Cri9333_1646.
  CMP <=> CDP. ATP + CMP <=> ADP + CDP (R00512, EC 2.7.4.25). Catalysed by pantoate ligase / CMP/dCMP kinase: Cri9333_3013.
  dCMP => dUMP. dCMP + H2O <=> dUMP + Ammonia (R01663, EC 3.5.4.12). Catalysed by dCMP deaminase: Cri9333_4637.
  dUMP => dUDP. ATP + dUMP <=> ADP + dUDP (R02098, EC 2.7.4.9). Catalysed by dTMP kinase: Cri9333_2238.
  dUMP => Deoxyuridine. dUMP + H2O <=> Deoxyuridine + Orthophosphate (R02102, EC 3.1.3.5). Catalysed by 5'/3'-nucleotidase: Cri9333_0922, Cri9333_1646.
  dCMP => Deoxycytidine. dCMP + H2O <=> Deoxycytidine + Orthophosphate (R01664, EC 3.1.3.5). Catalysed by 5'/3'-nucleotidase: Cri9333_0922, Cri9333_1646.
  dCMP <=> dCDP. ATP + dCMP <=> ADP + dCDP (R01665, EC 2.7.4.25). Catalysed by pantoate ligase / CMP/dCMP kinase: Cri9333_3013.
  dTMP => Thymidine. dTMP + H2O <=> Thymidine + Orthophosphate (R01569, EC 3.1.3.5). Catalysed by 5'/3'-nucleotidase: Cri9333_0922, Cri9333_1646.
  dTTP => dTMP. dTTP + H2O <=> dTMP + Diphosphate (R11323, EC 3.6.1.-). Catalysed by nucleoside triphosphate pyrophosphatase: Cri9333_1917.
  Adenosine <=> Adenine. Adenosine + Orthophosphate <=> Adenine + alpha-D-Ribose 1-phosphate (R01561, EC 2.4.2.1). Catalysed by purine-nucleoside/S-methyl-5'-thioadenosine phosphorylase / adenosine deaminase: Cri9333_0906.
  Xanthosine 5'-phosphate => Xanthosine. Xanthosine 5'-phosphate + H2O <=> Xanthosine + Orthophosphate (R02719, EC 3.1.3.5). Catalysed by 5'/3'-nucleotidase: Cri9333_0922, Cri9333_1646.
  UTP => UMP. UTP + H2O <=> UMP + Diphosphate (R00662, EC 3.6.1.-). Catalysed by nucleoside triphosphate pyrophosphatase: Cri9333_1917.
  CTP => CMP. CTP + H2O <=> CMP + Diphosphate (R00515, EC 3.6.1.-). Catalysed by nucleoside triphosphate pyrophosphatase: Cri9333_1917.
  XTP => Xanthosine 5'-phosphate. XTP + H2O <=> Xanthosine 5'-phosphate + Diphosphate (R02720, EC 3.6.1.66). Catalysed by XTP/dITP diphosphohydrolase: Cri9333_2023.
  dIDP <=> dITP. ATP + dIDP <=> ADP + dITP (R03530, EC 2.7.4.6). Catalysed by nucleoside-diphosphate kinase: Cri9333_2045.
  dITP => 2'-Deoxyinosine 5'-phosphate. dITP + H2O <=> 2'-Deoxyinosine 5'-phosphate + Diphosphate (R03531, EC 3.6.1.66). Catalysed by XTP/dITP diphosphohydrolase: Cri9333_2023.
  2'-Deoxyinosine 5'-phosphate => Deoxyinosine. 2'-Deoxyinosine 5'-phosphate + H2O <=> Deoxyinosine + Orthophosphate (R12958, EC 3.1.3.5). Catalysed by 5'/3'-nucleotidase: Cri9333_0922, Cri9333_1646.
  IDP <=> ITP. ATP + IDP <=> ADP + ITP (R00722, EC 2.7.4.6). Catalysed by nucleoside-diphosphate kinase: Cri9333_2045.
  dAMP <=> dADP. ATP + dAMP <=> ADP + dADP (R01547, EC 2.7.4.3). Catalysed by adenylate kinase: Cri9333_2298, Cri9333_4626.
  dAMP => Deoxyadenosine. dAMP + H2O <=> Deoxyadenosine + Orthophosphate (R02088, EC 3.1.3.5). Catalysed by 5'/3'-nucleotidase: Cri9333_0922, Cri9333_1646.

Name of this pathway: Nucleotide metabolism - Crinalium epipsammum
KEGG pathway cep01232
Class: Pathway map

Modules complete in this genome:
  Adenine ribonucleotide biosynthesis, IMP => ADP,ATP (M00049)
  Guanine ribonucleotide biosynthesis, IMP => GDP,GTP (M00050)
  Pyrimidine ribonucleotide biosynthesis, UMP => UDP/UTP,CDP/CTP (M00052)
  Adenine ribonucleotide degradation, AMP => Urate (M00958)
